Riboflavin metabolism in Providencia alcalifaciens
Subsystem of 126385.6 (emmamglass/ProbioticsAndWomensHealth), a genome-scale metabolic model of Providencia alcalifaciens. It holds 11 reactions and 16 genes.
The model file names no subsystems; reactions are grouped by the subsystem or pathway that their identifiers have in BiGG, VMH, KEGG or MetaCyc, so a group may be only a fragment of its pathway.
Identifiers like pala:CO695_05855 are KEGG genes, often of other species, which seem to stand in for this genome's matching genes.

1. 5-amino-6-(5-phosphoribitylamino)uracil phosphatase (rxn31834_c), EC 3.1.3.-, 3.1.3.104
   5-Amino-6--5-phosphoribitylaminouracil + H2O -> Phosphate + 4--1-D-Ribitylamino-5-aminouracil  (cytosol)
   Genes: pala:CO695_05855 or fnf:BSQ88_05155 or ocn:CUC15_14390 or pbk:Back11_38780

2. 5-amino-6-(D-ribitylamino)uracil butanedionetransferase (rxn32021_c), EC 2.5.1.78
   4--1-D-Ribitylamino-5-aminouracil + 3-4-dihydroxy-2-butanone4-phosphate -> Phosphate + 6-7-Dimethyl-8--1-D-ribityllumazine + 2 H2O + H+  (cytosol)
   Genes: pala:CO695_01385

3. 6,7-Dimethyl-8-(1-D-ribityl)lumazine:6,7-dimethyl-8-(1-D-ribityl) (rxn32591_c), EC 2.5.1.9
   H+ + 2 6-7-Dimethyl-8--1-D-ribityllumazine -> Riboflavin + 4--1-D-Ribitylamino-5-aminouracil  (cytosol)
   Genes: pala:CO695_15855

4. ATP:riboflavin 5'-phosphotransferase (rxn32424_c), EC 2.7.1.26
   ATP + Riboflavin <-> ADP + FMN  (cytosol)
   Genes: sbr:SY1_23010 or pala:CO695_01570

5. Fmn Hydrolase (rxn38689_c), EC 3.1.3.-, 3.1.3.102, 3.1.3.2
   FMN + H2O -> Riboflavin + Phosphate + H+  (cytosol)
   Genes: pala:CO695_17330 or pala:CO695_05855 or rpne:NCTC8284_03685

6. ATP:FMN adenylyltransferase (rxn33129_c), EC 2.7.7.2
   ATP + FMN -> PPi + FAD  (cytosol)
   Genes: sbr:SY1_23010 or pala:CO695_01570

7. GTP 7,8-8,9-dihydrolase (diphosphate-forming) (rxn32287_c), EC 3.5.4.25
   3 H2O + GTP -> 2,5-Diamino-6-(5'-phosphoribosylamino)-4-pyrimidineone + PPi + Formate + 3 H+  (cytosol)
   Genes: vpb:VPBB_A0005 or pala:CO695_14350 or arn:CGK93_10245

8. 2,5-Diamino-6-hydroxy-4-(5-phosphoribosylamino)-pyrimidine 2-aminohydrolase (rxn32932_c), EC 3.5.4.26
   H2O + H+ + 2,5-Diamino-6-(5'-phosphoribosylamino)-4-pyrimidineone -> 5-Amino-6--5-phosphoribosylaminouracil + NH3  (cytosol)
   Genes: pala:CO695_01390

9. 5-Amino-6-(5-Phosphoribitylamino)Uracil:Nadp+ 1'-Oxidoreductase (rxn33143_c), EC 1.1.1.193
   NADP + 5-Amino-6--5-phosphoribitylaminouracil <-> NADPH + H+ + 5-Amino-6--5-phosphoribosylaminouracil  (cytosol)
   Genes: pala:CO695_01390

10. 3,4-Dihydroxy-2-butanone 4-phosphate synthase (rxn32814_c), EC 4.1.99.12
   D-Ribulose5-phosphate -> Formate + H+ + 3-4-dihydroxy-2-butanone4-phosphate  (cytosol)
   Genes: pala:CO695_08040

11. Fad Pyrophosphatase (rxn33436_c), EC 3.6.1.18, 3.6.1.9
   H2O + FAD -> AMP + FMN + 2 H+  (cytosol)
   Genes: nah:F5544_28270